One subsystem of KBase model GCF_000284515.1, a genome-scale metabolic model of Halobacillus halophilus DSM 2266: 3 reactions and 3 genes.
The model file names no subsystems; reactions are grouped by the subsystem or pathway that their identifiers have in BiGG, VMH, KEGG or MetaCyc, so a group may be only a fragment of its pathway.

1. AMP,sulfite:thioredoxin-disulfide oxidoreductase(adenosine-5'-phosphosulfate-forming), EC 1.8.4.10
   APS + trdrd -> AMP + H+ + Sulfite + trdox  (cytosol)
   Genes: HBHAL_RS08290
   KEGG R07176

2. hydrogen-sulfide:NADP+ oxidoreductase, EC 1.8.1.2, 1.8.2.2
   3 H2O + 3 NADP + H2S <-> 3 NADPH + 3 H+ + Sulfite  (cytosol)
   Genes: HBHAL_RS08330 and HBHAL_RS08325
   KEGG R00858

3. adenosine 3',5'-bisphosphate,sulfite:oxidized-thioredoxin oxidoreductase (3'-phosphoadenosine-5'-phosphosulfate -forming), EC 1.8.4.8
   3-phosphoadenylylsulfate + trdrd -> Adenosine 3-5-bisphosphate + H+ + Sulfite + trdox  (cytosol)
   Genes: HBHAL_RS08290
   KEGG R02021

Subsystem: Sulfur metabolism